Empty model structure (qLSLab/integrate): Nucleotide Salvage Pathway
Organism: Homo sapiens
17 reactions and 17 genes.
The model file names no subsystems; reactions are grouped by the subsystem or pathway that their identifiers have in BiGG, VMH, KEGG or MetaCyc, so a group may be only a fragment of its pathway.

1. APRT (ADPT), EC 2.4.2.7, 2.4.2.8
   adeninec + PRPPc => AMPc + Ppic  (cytosol)
   Genes: APRT

2. cAK (ADK1), EC 2.7.4.3
   AMPc + ATPc => 2 ADPc  (cytosol)
   Genes: AK2 or AK1 or AK7 or AK5

3. CMPK2 (URIDK2r), EC 2.7.4.13, 2.7.4.4, 2.7.4.9
   ADPc + dUDPc => ATPc + dUMPc  (cytosol)
   Genes: DTYMK

4. GUK1 (GK1), EC 2.7.4.8
   ATPc + GMPc => ADPc + GDPc  (cytosol)
   Genes: GUK1

5. NME2 (NDPK3), EC 2.7.4.6
   ADPc + CTPc <=> ATPc + CDPc  (cytosol)
   Genes: NME3 or NME7 or NME6 or (NME1 and NME2)

6. CMPK1 (UMPK), EC 2.7.4.14, 2.7.4.22, 2.7.4.4
   ATPc + UMPc => ADPc + UDPc  (cytosol)
   Genes: CMPK1

7. NME1 (NDPK2), EC 2.7.4.6
   ATPc + UDPc => ADPc + UTPc  (cytosol)
   Genes: NME3 or NME7 or NME6 or (NME1 and NME2)

8. CMPK3 (CYTK1), EC 2.7.4.14, 2.7.4.25
   ATPc + CMPc => ADPc + CDPc  (cytosol)
   Genes: CMPK1

9. ADK (ADNK1), EC 2.7.1.20, 2.7.1.74
   adenosinec + ATPc => ADPc + AMPc + Hc  (cytosol)
   Genes: ADK

10. GTPsynth (NDPK1), EC 2.7.4.6
   ATPc + GDPc => ADPc + GTPc  (cytosol)
   Genes: NME3 or NME7 or NME6 or (NME1 and NME2)

11. dGTPsynth (NDPK5), EC 2.7.4.6
   ATPc + dGDPc => ADPc + dGTPc  (cytosol)
   Genes: NME3 or NME7 or NME6 or (NME1 and NME2)

12. dATPsynth (NDPK8), EC 2.7.4.6
   ATPc + dADPc => ADPc + dATPc  (cytosol)
   Genes: NME3 or NME7 or NME6 or (NME1 and NME2)

13. dCTPsynth (NDPK7), EC 2.7.4.6
   ATPc + dCDPc => ADPc + dCTPc  (cytosol)
   Genes: NME3 or NME7 or NME6 or (NME1 and NME2)

14. dTDPsynth (DTMPK), EC 2.7.4.12, 2.7.4.13, 2.7.4.9
   ATPc + dTMPc => ADPc + dTDPc  (cytosol)

15. dTTPsynth (NDPK4), EC 2.7.4.6
   ATPc + dTDPc => ADPc + dTTPc  (cytosol)
   Genes: NME3 or NME7 or NME6 or (NME1 and NME2)

16. Thymidine kinase (ATP:thymidine) (TMDK1), EC 2.7.1.145, 2.7.1.21
   Thymidine + ATPc => dTMPc + ADPc + Hc  (cytosol)
   Genes: TK2 or TK1 Closed in the default model.

17. TYMS (TMDS), EC 2.1.1.45
   dUMPc + 5_10methyleneTHFc => dihydrofolatec + dTMPc  (cytosol)
   Genes: TYMS